Methane metabolism in Klebsiella pneumoniae UHKPC01
Subsystem of AGORA2 Klebsiella pneumoniae UHKPC01, a genome-scale metabolic model of Klebsiella pneumoniae UHKPC01, version 2.01. It holds 7 reactions and 10 genes.
Reactions are grouped by the subsystem they have in other AGORA2 strains.

- D-arabino-6-Phospho-hex-3-ulose <=> D-Fructose 6-phosphate in the cytoplasm. 6-phospho-3-hexuloisomerase (EC 5.3.1.27), encoded by HK56_RS06995 or WP_002922139.1 or WP_002914200.1 or HK56_RS00615 or WP_002923185.1 or WP_002891476.1. MetaNetX MNXR85335.
- formaldehyde + H2O + NAD+ => Formate + 2 H+ + NADH in the cytoplasm. aldehyde dehydrogenase (formaldehyde, NAD) (EC 1.2.1.46), no gene assigned.
- Formylmethanofuran + H2O <=> Formate + Methanofuran in the cytoplasm. Formylmethanofurate Hydrolase, encoded by WP_004152693.1.
- alpha,beta-Dihydroxyethyl-ThDP + formaldehyde <=> glycerone + H+ + Thiamine diphosphate in the cytoplasm. alpha,beta-Dihydroxyethyl-TPP:formaldehyde glycolaldehydetransferase, encoded by WP_002891360.1.
- formaldehyde + D-xylulose 5-phosphate(2-) <=> glycerone + Glyceraldehyde 3-phosphate in the cytoplasm. D-Xylulose-5-phosphate:formaldehyde glycolaldehydetransferase, encoded by WP_002891360.1.
- hydroxymethylglutathione + NAD+ <=> S-formylglutathionate(1-) + H+ + NADH in the cytoplasm. formaldehyde dehydrogenase (EC 1.1.1, 1.1.1.284), encoded by HK56_RS05695. MetaNetX MNXR2062.
- S-(hydroxymethyl)glutathione(1-) + NADP+ <=> S-formylglutathionate(1-) + H+ + NADPH in the cytoplasm. S-(hydroxymethyl)glutathione:NADP+ oxidoreductase (EC 1.1.1.284), encoded by WP_004140529.1 or HK56_RS05695. MetaNetX MNXR8605.